# Cardiolipin Biosynthesis CL(14:0/14:0/20:1(11Z)/22:1(9Z)) (SMP0007400, PW008258)

Organism: Saccharomyces cerevisiae
Category: Metabolic

## Steps
1. Hydrogen Ion + Glycerone phosphate + NADPH => NADP + Glycerol 3-phosphate
2. (2E)-Hexadecenoyl-CoA + Glycerol 3-phosphate => Coenzyme A + 1-palmitoylglycerol 3-phosphate; catalysed by Glycerol-3-phosphate O-acyltransferase (GPT2, SCT1)
3. Palmityl-CoA + 1-palmitoylglycerol 3-phosphate => Coenzyme A + PA(14:0/14:0); catalysed by oleoyl-CoA: lysophosphatidate acyltransferase (LOA1, ALE1, TGL4, SLC1, TGL5)
4. Transport: PA(14:0/14:0) [Mitochondrial Outer Membrane] => PA(14:0/14:0) [Inner Membrane]; transporter: Ups1/Mdm35p heterodimer (UPS1, MDM35)
5. Transport: PA(14:0/14:0) [Endoplasmic Reticulum] => PA(14:0/14:0) [Mitochondrial Outer Membrane]; transporter: ERMES COMPLEX (MMM1, MDM12, MDM10, MDM34)
6. PA(14:0/14:0) + Cytidine triphosphate + Hydrogen Ion => CDP-DG(14:0/14:0) + Pyrophosphate; catalysed by Phosphatidate cytidylyltransferase (CDS1, TAM41); EC 2.7.7.41
7. CDP-DG(14:0/14:0) + Glycerol 3-phosphate => Cytidine monophosphate + Hydrogen Ion + PGP(14:0/14:0); catalysed by CDP-diacylglycerol--glycerol-3-phosphate 3-phosphatidyltransferase (PGS1); EC 2.7.8.5
8. Water + PGP(14:0/14:0) => PG(14:0/14:0) + Phosphate; catalysed by Phosphatidylglycerophosphatase GEP4, mitochondrial (GEP4); EC 3.1.3.27
9. CDP-DG(20:1(11Z)/22:1(9Z)) + PG(14:0/14:0) => Cytidine monophosphate + Hydrogen Ion + CL(14:0/14:0/20:1(11Z)/22:1(9Z)); catalysed by Cardiolipin synthase (CMP-forming) (CRD1); EC 2.7.8.41
10. CL(14:0/14:0/20:1(11Z)/22:1(9Z)) => CL(14:0/14:0/20:1(11Z)/22:1(9Z)) (the change is not specified)
11. CL(14:0/14:0/20:1(11Z)/22:1(9Z)) => 1-MLCL(0:0/16:0/16:0/16:0); catalysed by lipase Cldp1 (CENPK1137D_3078)
12. 1-MLCL(0:0/16:0/16:0/16:0) => 2-MLCL(16:0/16:0/16:0/0:0)
13. 2-MLCL(16:0/16:0/16:0/0:0) => 2-MLCL(16:0/16:0/16:0/0:0) (the change is not specified)
14. 2-MLCL(16:0/16:0/16:0/0:0) => CL(14:0/14:0/20:1(11Z)/22:1(9Z)); catalysed by transacylase Taz1p (CENPK1137D_1833)

## Proteins
Glycerol-3-phosphate O-acyltransferase 2 (GPT2, P36148); Glycerol-3-phosphate O-acyltransferase 1 (SCT1, P32784); acyl-CoA:lyso-phospholipid acyltransferase (ALE1, Q08548); Probable 1-acyl-sn-glycerol-3-phosphate acyltransferase (SLC1, P33333); Lipase 4 (TGL4, P36165); Lysophosphatidic acid:oleoyl-CoA acyltransferase 1 (LOA1, Q06508); Lipase 5 (TGL5, Q12043); CDP-diacylglycerol--glycerol-3-phosphate 3-phosphatidyltransferase (PGS1, P25578); Phosphatidate cytidylyltransferase, mitochondrial (TAM41, P53230); Phosphatidylglycerophosphatase GEP4, mitochondrial (GEP4, P38812); Protein UPS1, mitochondrial (UPS1, Q05776); Mitochondrial distribution and morphology protein 34 (MDM34, P53083); Phosphatidate cytidylyltransferase (CDS1, P38221); Mitochondrial distribution and morphology protein 35 (MDM35, O60200); Maintenance of mitochondrial morphology protein 1 (MMM1, P41800); Mitochondrial distribution and morphology protein 10 (MDM10, P18409); Mitochondrial distribution and morphology protein 12 (MDM12, Q92328); Cardiolipin synthase (CMP-forming) (CRD1, Q07560); lipase Cldp1 (CENPK1137D_3078, N1P9W4); transacylase Taz1p (CENPK1137D_1833, N1NWI7)

## Metabolites
(2E)-Hexadecenoyl-CoA; 1-MLCL(0:0/16:0/16:0/16:0); 1-palmitoylglycerol 3-phosphate; 2-MLCL(16:0/16:0/16:0/0:0); CDP-DG(14:0/14:0); CDP-DG(20:1(11Z)/22:1(9Z)); CL(14:0/14:0/20:1(11Z)/22:1(9Z)); Coenzyme A; Cytidine monophosphate; Cytidine triphosphate; Glycerol 3-phosphate; Glycerone phosphate; Hydrogen Ion; NADP; NADPH; PA(14:0/14:0); PG(14:0/14:0); PGP(14:0/14:0); Palmityl-CoA; Phosphate; Pyrophosphate; Water

## Description
The biosynthesis of cardiolipin (CL) begins in the endoplasmic reticulum. Glycerone phosphate interacts with an NADPH resulting in the release of NADP and glycerol 3-phosphate. Glycerol 3-phosphate reacts with glycerol-3-phosphate O-acyltransferase resulting in the release of 1-acyl-sn-glycerol 3-phosphate (lysophosphatidic acid or LysoPA). The resulting compound reacts with an acyl-CoA via lysophosphatidate acyltransferase, resulting in the release of a phosphatidic acid (PA or 1,2-diacyl-sn-glycerol 3-phosphate). Phosphatidic acid is transported to the mitochondrial outer membrane. Once in, it gets transported into the mitochondrial inner membrane. The phosphatidic acid reacts with cytidine triphosphate through a phosphatidate cytidyltransferase resulting in the release of a CDP-diacylglycerol (CDP-DG). The resulting compound reacts with a glycerol 3-phosphate through a CDP-diacylglycerol-glycerol-3-phosphate 3-phosphatidyltransferase resulting in the release of cytidine monophosphate and phosphatidylglycerophosphate (PGP). PGP reacts with phosphatidylglycerophosphatase GEP4 resulting in the release of phosphatidylglycerol (PG). PG reacts with a CDP-DG through a cardiolipin synthase resulting in the release of CL and cytidine monophosphate. Cardiolipin remodelling begins with the removal of an acyl chain to form 1-monolysocardiolipin (1-MLCL) via the lipase Cld1p. This is followed by the enzyme Taz1p transferring an acyl chain from a phospholipid (e.g. phosphatidylcholine) to reform cardiolipin.